A KEGG organism pathway
Organism: Phycobium rhodophyticola (Prokaryotes > Bacteria > Alphaproteobacteria > Phycobium)
Projected from a reference pathway through KEGG orthologs, so not all of it need apply to this organism.
Only part of this genome's gene assignments is listed here.

[Reaction sequence 1 (genes listed for only part of it)]
Step 1: ADP => dADP. Reaction R02017.
Step 2: dADP <=> dATP. ATP + dADP <=> ADP + dATP (R01137, EC 2.7.4.6). Catalysed by nucleoside-diphosphate kinase: ndk (N4R57_07775).
Step 3: New starting compound: GDP => dGDP. Reaction R02019.
Step 4: dGDP <=> dGTP. ATP + dGDP <=> ADP + dGTP (R01857, EC 2.7.4.6). Catalysed by nucleoside-diphosphate kinase: ndk.
Step 5: New starting compound: CDP => dCDP. Reaction R02024.
Step 6: dCDP <=> dCTP. ATP + dCDP <=> ADP + dCTP (R02326, EC 2.7.4.6). Catalysed by nucleoside-diphosphate kinase: ndk.
Step 7: New starting compound: UDP <=> dUDP. Reaction R02018.
Step 8: dUDP <=> dUTP. ATP + dUDP <=> ADP + dUTP (R02331, EC 2.7.4.6). Catalysed by nucleoside-diphosphate kinase: ndk.

[Reaction sequence 2 (genes listed for only part of it)]
Step 1: IMP => Xanthosine 5'-phosphate. Reaction R01130.
Step 2: Xanthosine 5'-phosphate => GMP. ATP + Xanthosine 5'-phosphate + Ammonia <=> AMP + Diphosphate + GMP (R01230, EC 6.3.5.2). Catalysed by GMP synthase (glutamine-hydrolysing): guaA (N4R57_09785). Alternatively: ATP + Xanthosine 5'-phosphate + L-Glutamine + H2O <=> AMP + Diphosphate + GMP + L-Glutamate (R01231, EC 6.3.5.2). Catalysed by GMP synthase (glutamine-hydrolysing): guaA.
Step 3: GMP <=> GDP. Reaction R00332.
Step 4: GDP <=> GTP. ATP + GDP <=> ADP + GTP (R00330, EC 2.7.4.6). Catalysed by nucleoside-diphosphate kinase: ndk.

[Reaction sequence 3 (genes listed for only part of it)]
Step 1: UMP <=> UDP. ATP + UMP <=> ADP + UDP (R00158, EC 2.7.4.22). Catalysed by uridylate kinase: pyrH (N4R57_10570).
Step 2: UDP <=> UTP. ATP + UDP <=> ADP + UTP (R00156, EC 2.7.4.6). Catalysed by nucleoside-diphosphate kinase: ndk.
Step 3: UTP => CTP. Reaction R00571 or R00573.
Step 4: CTP <=> CDP. ATP + CDP <=> ADP + CTP (R00570, EC 2.7.4.6). Catalysed by nucleoside-diphosphate kinase: ndk.

[Reaction sequence 4 (genes listed for only part of it)]
Step 1: IMP => N6-(1,2-Dicarboxyethyl)-AMP. Reaction R01135.
Step 2: N6-(1,2-Dicarboxyethyl)-AMP => AMP. N6-(1,2-Dicarboxyethyl)-AMP <=> Fumarate + AMP (R01083, EC 4.3.2.2). Catalysed by adenylosuccinate lyase: purB (N4R57_12470).
Step 3: AMP <=> ADP. Reaction R00127 or R00333.
Step 4: ADP <=> ATP. ATP + NDP <=> ADP + Nucleoside triphosphate (R00331, EC 2.7.4.6). Catalysed by nucleoside-diphosphate kinase: ndk.

[Further reactions]
  dTMP => dTDP. ATP + dTMP <=> ADP + dTDP (R02094, EC 2.7.4.9). Catalysed by dTMP kinase: tmk (N4R57_17235).
  dTDP <=> dTTP. ATP + dTDP <=> ADP + dTTP (R02093, EC 2.7.4.6). Catalysed by nucleoside-diphosphate kinase: ndk.
  Hypoxanthine => IMP. IMP + Diphosphate <=> Hypoxanthine + 5-Phospho-alpha-D-ribose 1-diphosphate (R01132, EC 2.4.2.8). Catalysed by hypoxanthine phosphoribosyltransferase: hpt (N4R57_09710).
  Guanine => GMP. GMP + Diphosphate <=> Guanine + 5-Phospho-alpha-D-ribose 1-diphosphate (R01229, EC 2.4.2.8). Catalysed by hypoxanthine phosphoribosyltransferase: hpt.
  Uracil => UMP. UMP + Diphosphate <=> Uracil + 5-Phospho-alpha-D-ribose 1-diphosphate (R00966, EC 2.4.2.9). Catalysed by uracil phosphoribosyltransferase: upp (N4R57_16930).
  dUMP => dUDP. ATP + dUMP <=> ADP + dUDP (R02098, EC 2.7.4.9). Catalysed by dTMP kinase: tmk.
  dTTP => dTMP. dTTP + H2O <=> dTMP + Diphosphate (R11323, EC 3.6.1.9). Catalysed by nucleoside triphosphate diphosphatase: mazG (N4R57_07650).
  Xanthine => Xanthosine 5'-phosphate. Xanthosine 5'-phosphate + Diphosphate <=> Xanthine + 5-Phospho-alpha-D-ribose 1-diphosphate (R02142, EC 2.4.2.8). Catalysed by hypoxanthine phosphoribosyltransferase: hpt.
  ATP => AMP. ATP + H2O <=> AMP + Diphosphate (R00087, EC 3.6.1.9). Catalysed by nucleoside triphosphate diphosphatase: mazG.
  GTP => GMP. GTP + H2O <=> GMP + Diphosphate (R00426, EC 3.6.1.9). Catalysed by nucleoside triphosphate diphosphatase: mazG.
  UTP => UMP. UTP + H2O <=> UMP + Diphosphate (R00662, EC 3.6.1.9). Catalysed by nucleoside triphosphate diphosphatase: mazG.
  CTP => CMP. CTP + H2O <=> CMP + Diphosphate (R00515, EC 3.6.1.9). Catalysed by nucleoside triphosphate diphosphatase: mazG.
  dIDP <=> dITP. ATP + dIDP <=> ADP + dITP (R03530, EC 2.7.4.6). Catalysed by nucleoside-diphosphate kinase: ndk.
  IDP <=> ITP. ATP + IDP <=> ADP + ITP (R00722, EC 2.7.4.6). Catalysed by nucleoside-diphosphate kinase: ndk.

Name of this pathway: Nucleotide metabolism - Phycobium rhodophyticola
KEGG pathway prhd01232
Class: Pathway map
